A KEGG organism pathway
Organism: Francisella tularensis subsp. tularensis FSC198 (Prokaryotes > Bacteria > other Gammaproteobacteria > Francisella)
The steps and any description are KEGG's general ones. This genome's genes are matched to them by orthology.

[Reactions]
- Propanoyl phosphate <=> Propanoyl-CoA. Propanoyl-CoA + Orthophosphate <=> Propanoyl phosphate + CoA (R00921, EC 2.3.1.8). Catalysed by phosphate acetyltransferase: pta (FTF1754).
- Enzyme N6-(dihydrolipoyl)lysine => Enzyme N6-(lipoyl)lysine. Enzyme N6-(dihydrolipoyl)lysine + NAD+ <=> Enzyme N6-(lipoyl)lysine + NADH + H+ (R07618, EC 1.8.1.4). Catalysed by dihydrolipoyl dehydrogenase: lpd (FTF1483c).
- Propanoate <=> Propanoyl phosphate. ATP + Propanoate <=> ADP + Propanoyl phosphate (R01353, EC 2.7.2.1). Catalysed by acetate kinase: tdcD (FTF1753).
- Acetyl-CoA => Malonyl-CoA. ATP + Acetyl-CoA + HCO3- <=> ADP + Orthophosphate + Malonyl-CoA (R00742, EC 6.4.1.2). Catalysed by acetyl-CoA carboxylase, biotin carboxylase subunit: accC (FTF0473); acetyl-CoA carboxylase carboxyl transferase subunit alpha: accA (FTF1498c); acetyl-CoA carboxylase carboxyl transferase subunit beta: accD (FTF0372c); acetyl-CoA carboxylase biotin carboxyl carrier protein: accB (FTF0472).
- Succinate <=> Succinyl-CoA. ATP + Succinate + CoA <=> ADP + Orthophosphate + Succinyl-CoA (R00405, EC 6.2.1.5). Catalysed by succinyl-CoA synthetase alpha subunit: sucD (FTF0503c); succinyl-CoA synthetase beta subunit: sucC (FTF0504c).

[Compounds on the reference map, across all species]
Acetyl-CoA; Succinate; Thiamin diphosphate; Malonyl-CoA; Succinyl-CoA; beta-Alanine; Propanoyl-CoA; 2-Oxobutanoate; Glycerone phosphate; Propanoate; (S)-Lactate; 3-Oxopropanoate; (S)-Lactaldehyde; Propanal; Acrylic acid; Methylglyoxal; Propane-1,2-diol; (S)-Methylmalonyl-CoA; Propynoate; Lactoyl-CoA; Propenoyl-CoA; 3-Hydroxypropanoate; (R)-Methylmalonyl-CoA; Methylmalonate; 2-Methylcitrate; beta-Alanyl-CoA; Propanoyl phosphate; (Z)-But-2-ene-1,2,3-tricarboxylate; (2S,3R)-3-Hydroxybutane-1,2,3-tricarboxylate; Hydroxyacetone; 3-Hydroxypropionyl-CoA; Propane-1-ol; Propionyladenylate; 2-Hydroxybutanoic acid; 3-Oxopropionyl-CoA; (S)-Methylmalonate semialdehyde; Enzyme N6-(lipoyl)lysine; Enzyme N6-(dihydrolipoyl)lysine; 2-(alpha-Hydroxypropyl)thiamine diphosphate; Enzyme N6-(S-propyldihydrolipoyl)lysine; 2-Methyl-trans-aconitate

Name of this pathway: Propanoate metabolism - Francisella tularensis subsp. tularensis FSC198
KEGG pathway ftf00640
Class: Metabolism > Carbohydrate metabolism

[Related pathways]
- Glycolysis / Gluconeogenesis; Citrate cycle (TCA cycle); Glycine, serine and threonine metabolism; Cysteine and methionine metabolism; Valine, leucine and isoleucine degradation; beta-Alanine metabolism; Pyruvate metabolism; C5-Branched dibasic acid metabolism; Pantothenate and CoA biosynthesis
